Gut microbiome atlas model msp_0877: Starch and sucrose metabolism
Organism: Massiliomicrobiota timonensis (metagenomic species pangenome msp_0877)
14 reactions.
The model file names no subsystems; reactions are grouped by the subsystem or pathway that their identifiers have in BiGG, VMH, KEGG or MetaCyc, so a group may be only a fragment of its pathway.

1. beta-D-Glucoside glucohydrolase, EC 3.2.1.21
   H2O + CELB -> 2 beta-D-Glucose  (cytosol)

2. 1,4-beta-D-Glucan glucohydrolase, EC 3.2.1.74, 3.2.1.21
   H2O + CELB -> 2 D-Glucose  (cytosol)

3. Amylomaltase (maltotriose), EC 2.4.1.25
   Maltose + Amylotriose <-> D-Glucose + Maltotetraose  (cytosol)

4. Amylomaltase (maltotetraose), EC 2.4.1.25
   Maltose + Maltotetraose <-> D-Glucose + Maltopentaose  (cytosol)

5. Amylomaltase (maltopentaose), EC 2.4.1.25
   Maltose + Maltopentaose <-> D-Glucose + Maltohexaose  (cytosol)

6. beta-D-Glucose 1-phosphate 1,6-phosphomutase, EC 5.4.2.6
   beta-D-Glucose 1-phosphate <-> beta-D-Glucose 6-phosphate  (cytosol)

7. Sucrose 6-phosphate fructohydrolase, EC 3.2.1.26
   H2O + 6-Phosphosucrose -> D-glucose-6-phosphate + D-Fructose  (cytosol)

8. 1,4-alpha-D-Glucan:orthophosphate alpha-D-glucosyltransferase, EC 2.4.1.1
   Phosphate + H+ + Starch <-> Glucose-1-phosphate + Amylose  (cytosol)

9. ATP:alpha-D-glucose-1-phosphate adenyltransferase, EC 2.7.7.27
   ATP + Glucose-1-phosphate <-> PPi + ADPglucose  (cytosol)

10. D-Glucoside glucohydrolase, EC 3.2.1.21
   H2O + D-Glucoside -> D-Glucose + ROH  (cytosol)

11. rxn11965, EC 2.7.1.69
   H+ + TRHL + Protein N-pros-phosphohistidine -> Trehalose 6-phosphate + Protein histidine  (cytosol)

12. alpha,alpha-Trehalose-6-phosphate phosphoglucohydrolase, EC 3.2.1.122, 3.2.1.93
   H2O + Trehalose 6-phosphate -> D-Glucose + D-glucose-6-phosphate  (cytosol)

13. 1,4-alpha-D-Glucan maltohydrolase, EC 3.2.1.2
   Starch -> 4 D-Glucose + Maltose  (cytosol)

14. alpha-D-Glucoside glucohydrolase, EC 3.2.1.20
   H2O + Maltose -> 2 D-Glucose  (cytosol)